bin_018 (David-Lee86/min-com-choc): inosine-5'-phosphate biosynthesis I
Organism: an organism or community that the file does not name
6 reactions and 12 genes.

1. 5-amino-1-(5-phospho-D-ribosyl)imidazole:carbon-dioxide ligase (RXN0-742)
   5-amino-1-(5-phospho-β-D-ribosyl)imidazole + ATP + hydrogencarbonate => 2 H+ + N5-carboxyaminoimidazole ribonucleotide + ADP + phosphate  (cytosol)
   Genes: (bin_018_contig25_5489_6229_-) or (bin_018_contig176_36867_37064_+)

2. 5-carboxyamino-1-(5-phospho-D-ribosyl)imidazole carboxymutase (RXN0-743)
   N5-carboxyaminoimidazole ribonucleotide => 5-amino-1-(5-phospho-D-ribosyl)imidazole-4-carboxylate  (cytosol)
   Genes: bin_018_contig176_36488_36820_+

3. 1-(5-Phosphoribosyl)-5-amino-4-carboxyimidazole:L-aspartate ligase (SAICARSYN-RXN)
   ATP + 5-amino-1-(5-phospho-D-ribosyl)imidazole-4-carboxylate + L-aspartate => H+ + ADP + phosphate + 5'-phosphoribosyl-4-(N-succinocarboxamide)-5-aminoimidazole  (cytosol)
   Genes: (bin_018_contig107_6873_7400_-) or (bin_018_contig107_6673_6927_-)

4. 1-(5'-Phosphoribosyl)-5-amino-4-(N-succinocarboxamide)-imidazole (AICARSYN-RXN)
   5'-phosphoribosyl-4-(N-succinocarboxamide)-5-aminoimidazole => fumarate + 5-amino-1-(5-phospho-D-ribosyl)imidazole-4-carboxamide  (cytosol)
   Genes: (bin_018_contig107_8498_8950_-) or (bin_018_contig107_7458_7976_-) or (bin_018_contig107_8120_8458_-) or (bin_018_contig44_6792_7661_+)

5. 10-Formyltetrahydrofolate:5'-phosphoribosyl-5-amino-4- (AICARTRANSFORM-RXN)
   an N10-formyltetrahydrofolate + 5-amino-1-(5-phospho-D-ribosyl)imidazole-4-carboxamide => a tetrahydrofolate + 5-formamido-1-(5-phospho-D-ribosyl)-imidazole-4-carboxamide  (cytosol)
   Genes: (bin_018_contig142_6825_7202_-) or (bin_018_contig142_5695_6798_-) or (bin_018_contig174_79_669_-)

6. IMP 1,2-hydrolase (decyclizing) (IMPCYCLOHYDROLASE-RXN)
   5-formamido-1-(5-phospho-D-ribosyl)-imidazole-4-carboxamide => IMP + H2O  (cytosol)
   Genes: (bin_018_contig142_6825_7202_-) or (bin_018_contig142_5695_6798_-) or (bin_018_contig174_79_669_-)

Genes: bin_018_contig25_5489_6229_-, bin_018_contig176_36867_37064_+, bin_018_contig176_36488_36820_+, bin_018_contig142_6825_7202_-, bin_018_contig142_5695_6798_-, bin_018_contig174_79_669_-, bin_018_contig107_8498_8950_-, bin_018_contig107_7458_7976_-, bin_018_contig107_8120_8458_-, bin_018_contig44_6792_7661_+, bin_018_contig107_6873_7400_-, bin_018_contig107_6673_6927_-